Pyrimidine synthesis in Escherichia coli KTE197
Subsystem of AGORA2 Escherichia coli KTE197, a genome-scale metabolic model of Escherichia coli KTE197, version 2.01. It holds 23 reactions and 22 genes.

- 2 ATP + L-glutamine + H2O + Bicarbonate => 2 ADP + Carbamoyl phosphate + L-glutamate + 2 H+ + phosphate in the cytosol. Carbamoyl-Phosphate Synthase (Glutamine-Hydrolysing) (EC 6.3.5.5), encoded by 1181743.3.704_4.peg or 1181743.3.705_1.peg.
- L-aspartate + Carbamoyl phosphate => N-Carbamoyl-L-aspartate + H+ + phosphate in the cytosol. aspartate carbamoyltransferase (EC 2.1.3.2), encoded by 1181743.3.498_5.peg.
- (S)-dihydroorotate + H2O <=> N-Carbamoyl-L-aspartate + H+ in the cytosol. Dihydroorotase (EC 3.5.2.3), encoded by 1181743.3.1776_6.peg.
- ATP + L-glutamine + H2O + UTP => ADP + CTP + L-glutamate + 2 H+ + phosphate in the cytosol. CTP Synthase (Glutamine) (EC 6.3.4.2), encoded by 1181743.3.3498_19.peg.
- (S)-dihydroorotate + Ubiquinone-8 => Orotate + Ubiquinol-8 in the cytosol. dihydoorotic acid dehydrogenase (quinone8) (EC 1.3.5.2), encoded by 1181743.3.1658_12.peg.
- Orotate + 5-Phospho-alpha-D-ribose 1-diphosphate => Orotidine 5-phosphate + Diphosphate in the cytosol. Orotidine-5-phosphate pyrophosphate phosphoribosyltransferase (EC 2.4.2.10), encoded by 1181743.3.4409_13.peg.
- H+ + Orotidine 5-phosphate => CO2 + UMP in the cytosol. Orotidine-5-Phosphate Decarboxylase (EC 4.1.1.23), encoded by 1181743.3.1984_14.peg.
- (S)-dihydroorotate + Menaquinone 8 => Menaquinol 8 + Orotate in the cytosol. dihydroorotic acid (menaquinone-8) (EC 1.3.5.2), encoded by 1181743.3.1658_12.peg.
- ATP + Uridine => ADP + H+ + UMP in the cytosol. Uridine Kinase (ATP:Uridine) (EC 2.7.1.213, 2.7.1.48), encoded by A155_RS08260 or WP_001295424.1 or (A155_RS04785 or WP_000808392.1).
- Cytidine + dCTP => CMP + dCDP + H+ in the cytosol. cytidine kinase (dCTP:Cytidine) (EC 2.7.1.48), encoded by A155_RS08260 or (A155_RS04785 or WP_000808392.1).
- Cytidine + dUTP => CMP + dUDP + H+ in the cytosol. cytidine kinase (dUTP:Cytidine) (EC 2.7.1.48), encoded by A155_RS08260 or (A155_RS04785 or WP_000808392.1).
- Cytidine + dATP => CMP + dADP + H+ in the cytosol. cytidine kinase (dATP:Cytidine) (EC 2.7.1.48), encoded by A155_RS08260 or (A155_RS04785 or WP_000808392.1).
- Cytidine + dGTP => CMP + dGDP + H+ in the cytosol. cytidine kinase (dGTP:Cytidine) (EC 2.7.1.48), encoded by A155_RS08260 or (WP_000808392.1 or A155_RS04785).
- Cytidine + dTTP => CMP + dTDP + H+ in the cytosol. cytidine kinase (dTTP:Cytidine) (EC 2.7.1.48), encoded by A155_RS08260 or (WP_000808392.1 or A155_RS04785).
- GTP + Uridine => GDP + H+ + UMP in the cytosol. uridine kinase (GTP:Uridine) (EC 2.7.1.48), encoded by A155_RS08260 or WP_001295424.1 or (A155_RS04785 or WP_000808392.1).
- ITP(3-) + Uridine => H+ + IDP(3-) + UMP in the cytosol. uridine kinase (ITP:Uridine) (EC 2.7.1.48), encoded by A155_RS08260 or WP_001295424.1 or (WP_000808392.1 or A155_RS04785).
- Uridine + UTP => H+ + UDP + UMP in the cytosol. uridine kinase (UTP:Uridine) (EC 2.7.1.48), encoded by A155_RS08260 or (WP_000808392.1 or A155_RS04785).
- dCTP + Uridine => dCDP + H+ + UMP in the cytosol. uridine kinase (dCTP:Uridine) (EC 2.7.1.48), encoded by A155_RS08260 or (A155_RS04785 or WP_000808392.1).
- dUTP + Uridine => dUDP + H+ + UMP in the cytosol. uridine kinase (dUTP:Uridine) (EC 2.7.1.48), encoded by A155_RS08260 or (A155_RS04785 or WP_000808392.1).
- dATP + Uridine => dADP + H+ + UMP in the cytosol. uridine kinase (dATP:Uridine) (EC 2.7.1.48), encoded by A155_RS08260 or (WP_000808392.1 or A155_RS04785).
- dGTP + Uridine => dGDP + H+ + UMP in the cytosol. uridine kinase (dGTP:Uridine) (EC 2.7.1.48), encoded by A155_RS08260 or (WP_000808392.1 or A155_RS04785).
- dTTP + Uridine => dTDP + H+ + UMP in the cytosol. uridine kinase (dTTP:Uridine) (EC 2.7.1.48), encoded by A155_RS08260 or (WP_000808392.1 or A155_RS04785).
- alpha-D-Ribose 5-phosphate + uracil <=> H2O + Pseudouridine 5-phosphate in the cytosol. yUMP synthetase (EC 4.2.1.70), encoded by (A155_RS02945 and A155_RS06940) or (A155_RS12635 and (WP_000079100.1 or A155_RS05715) and A155_RS12105 and A155_RS07615 and A155_RS18000 and (WP_000846343.1 or A155_RS12880)).